One subsystem of AGORA2 Streptococcus pneumoniae SPN021198, a genome-scale metabolic model of Streptococcus pneumoniae SPN021198, version 2.01: 11 reactions and 10 genes.

reaction | equation | compartment | EC | gene rule | PMID
adenylsuccinate lyase | N6-(1,2-Dicarboxyethyl)-AMP <-> AMP + Fumarate | cytosol | 4.3.2.2 | SPN021198_RS09755 | -
adenylosuccinate lyase | (S)-2-[5-Amino-1-(5-phospho-D-ribosyl)imidazole-4-carboxamido]succinate <-> 5-Amino-1-(5-Phospho-D-ribosyl)imidazole-4-carboxamide + Fumarate | cytosol | 4.3.2.2 | SPN021198_RS09755 | -
Phosphoribosylaminoimidazolecarboxamide Formyltransferase | 10-Formyltetrahydrofolate + 5-Amino-1-(5-Phospho-D-ribosyl)imidazole-4-carboxamide <-> 5-Formamido-1-(5-phospho-D-ribosyl)imidazole-4-carboxamide + 5,6,7,8-Tetrahydrofolate | cytosol | 2.1.2.3 | 869308.3.1910_12.peg | -
IMP Cyclohydrolase | Water + IMP <-> 5-Formamido-1-(5-phospho-D-ribosyl)imidazole-4-carboxamide | cytosol | 2.1.2.3, 3.5.4.10 | 869308.3.1910_12.peg | -
Glutamine Phosphoribosyldiphosphate Amidotransferase | L-glutamine + Water + 5-Phospho-alpha-D-ribose 1-diphosphate -> L-glutamate + Diphosphate + 5-Phospho-beta-D-ribosylamine | cytosol | 2.4.2.14 | 869308.3.1914.peg | -
phosphoribosylglycinamide synthetase | ATP + Glycine + 5-Phospho-beta-D-ribosylamine -> ADP + N1-(5-Phospho-D-ribosyl)glycinamide + proton + hydrogenphosphate | cytosol | 6.3.4.13 | 869308.3.1909.peg | -
phosphoribosylglycinamide formyltransferase, irreversible | 10-Formyltetrahydrofolate + N1-(5-Phospho-D-ribosyl)glycinamide -> N2-Formyl-N1-(5-phospho-D-ribosyl)glycinamide + proton + 5,6,7,8-Tetrahydrofolate | cytosol | 2.1.2.2 | 869308.3.1912_3.peg | -
Phosphoribosylformylglycinamidine Synthase | ATP + N2-Formyl-N1-(5-phospho-D-ribosyl)glycinamide + L-glutamine + Water -> ADP + 2-(Formamido)-N1-(5-phospho-D-ribosyl)acetamidine + L-glutamate + proton + hydrogenphosphate | cytosol | 6.3.5.3 | 869308.3.1915_5_6.peg or 869308.3.1915_5_6.peg | -
phosphoribosylaminoimidazole synthase | ATP + 2-(Formamido)-N1-(5-phospho-D-ribosyl)acetamidine -> ADP + 5-amino-1-(5-phospho-D-ribosyl)imidazole + 2 proton + hydrogenphosphate | cytosol | 6.3.3.1 | 869308.3.1913_8.peg | -
Phosphoribosylaminoimidazole carboxylase | 5-amino-1-(5-phospho-D-ribosyl)imidazole + ATP + Bicarbonate -> 5-amino-1-(5-phospho-D-ribosyl)imidazole-4-carboxylate + ADP + proton + hydrogenphosphate | cytosol | 4.1.1.21 | 869308.3.1907_9.peg or 869308.3.1908_22.peg | -
phosphoribosylaminoimidazolesuccinocarboxamide synthase | 5-amino-1-(5-phospho-D-ribosyl)imidazole-4-carboxylate + L-aspartate + ATP -> (S)-2-[5-Amino-1-(5-phospho-D-ribosyl)imidazole-4-carboxamido]succinate + ADP + proton + hydrogenphosphate | cytosol | 6.3.2.6 | 869308.3.1916_10.peg | -

Genes: SPN021198_RS09755, 869308.3.1910_12.peg, 869308.3.1907_9.peg, 869308.3.1908_22.peg, 869308.3.1912_3.peg, 869308.3.1914.peg, 869308.3.1909.peg, 869308.3.1913_8.peg, 869308.3.1916_10.peg, 869308.3.1915_5_6.peg

Subsystem: Purine synthesis